Pantothenate and CoA biosynthesis in Lactobacillus gigeriorum DSM 23908 = CRBIP 24.85
Subsystem of Lactobacillus gigeriorum DSM 23908 = CRBIP 24.85 (Tjmoutinho/Lactobacillus), a genome-scale metabolic model of Lactobacillus gigeriorum DSM 23908 = CRBIP 24.85. It holds 10 reactions and 5 genes.
The model file names no subsystems; reactions are grouped by the subsystem or pathway that their identifiers have in BiGG, VMH, KEGG or MetaCyc, so a group may be only a fragment of its pathway.

reaction | equation | compartment | EC | gene rule | PMID
rxn12510_c: ATP:pantothenate 4'-phosphotransferase | ATP + PAN <-> ADP + H+ + 4-phosphopantothenate | cytosol | 2.7.1.33 | 1423751_._3_._peg_._382 or 1423751_._3_._peg_._382 | -
rxn09177_c: (R)-4'-Phosphopantothenate:L-cysteine ligase | CTP + L-Cysteine + 4-phosphopantothenate -> PPi + CMP + 2 H+ + (R)-4'-Phosphopantothenoyl-L-cysteine | cytosol | 6.3.2.5 | 1423751_._3_._peg_._754 | -
rxn03047_c: ATP:pantothenate 4'-phosphotransferase | ATP + N-Pantothenoylcysteine <-> ADP + H+ + (R)-4'-Phosphopantothenoyl-L-cysteine | cytosol | 2.7.1.33 | 1423751_._3_._peg_._382 | -
rxn02341_c: N-[(R)-4'-Phosphopantothenoyl]-L-cysteine carboxy-lyase | H+ + (R)-4'-Phosphopantothenoyl-L-cysteine -> CO2 + Phosphopantetheine | cytosol | 4.1.1.36 | 1423751_._3_._peg_._754 and 1423751_._3_._peg_._754 | -
rxn02175_c: ATP:pantetheine-4'-phosphate adenylyltransferase | ATP + Phosphopantetheine <-> PPi + Dephospho-CoA | cytosol | 2.7.7.3 | 1423751_._3_._peg_._1175 | -
rxn00100_c: ATP:dephospho-CoA 3'-phosphotransferase | ATP + Dephospho-CoA -> ADP + CoA + H+ | cytosol | 2.7.1.24 | 1423751_._3_._peg_._321 | -
rxn02128_c: ATP:pantothenate 4'-phosphotransferase | ATP + Pantetheine <-> ADP + H+ + Phosphopantetheine | cytosol | 2.7.1.33, 2.7.1.34 | 1423751_._3_._peg_._382 | -
rxn06022_c: [Acyl-carrier-protein] 4'-pantetheine-phosphohydrolase | 2 H+ + Phosphopantetheine + apo-ACP -> H2O + ACP | cytosol | 3.1.4.14 | - | -
rxn12512_c: (R)-4'-Phosphopantothenate:L-cysteine ligase | ATP + L-Cysteine + 4-phosphopantothenate -> PPi + AMP + 2 H+ + (R)-4'-Phosphopantothenoyl-L-cysteine | cytosol | 6.3.2.5, 6.3.2.51 | 1423751_._3_._peg_._754 | -
rxn01790_c: (R)-Pantoate:NADP+ 2-oxidoreductase | NADP + Pantoate <-> NADPH + H+ + 2-Dehydropantoate | cytosol | 1.1.1.169 | 1423751_._3_._peg_._996 or 1423751_._3_._peg_._996 | -